Model Exported from COBRA Toolbox (emilpaulitz/PCM): Lightreactions (part 4 of 5)
Organism: an organism or community that the file does not name
180 reactions and 88 genes.

reaction | equation | compartment | EC | gene rule | PMID
photosystem II | 2 H2O, water [chloroplast] + 4 H+, proton [chloroplast] + 4 Photon [chloroplast] + 2 Plastoquinone-9 [chloroplast] + 0.0043989 prot_G00052 [chloroplast] + 0.00851752 prot_G00096 [chloroplast] + 0.00585607 prot_G00116 [chloroplast] + 0.00847227 prot_G00118 [chloroplast] + 0.00354605 prot_G00524 [chloroplast] + 0.00411388 prot_G00627 [chloroplast] + 0.00334461 prot_G00738 [chloroplast] + 0.00747528 prot_G01022 [chloroplast] + 0.0106338 prot_G01316 [chloroplast] + 0.00336358 prot_G01572 [chloroplast] + 0.0254697 prot_G01616 [chloroplast] + 0.0170967 prot_G01617 [chloroplast] + 0.0237644 prot_G01619 [chloroplast] + 0.0118793 prot_G01623 [chloroplast] + 0.00342562 prot_P56779 [chloroplast] + 0.00150243 prot_P56781 [chloroplast] + 0.0025454 prot_P56782 [chloroplast] + 0.00239724 prot_P56790 [chloroplast] + 0.00163125 prot_P60129 [chloroplast] + 0.00139477 prot_P61839 [chloroplast] + 0.00161446 prot_P62095 [chloroplast] + 0.00152104 prot_P62100 [chloroplast] + 0.00138054 prot_P62109 [chloroplast] + 0.00172321 prot_P62113 [chloroplast] => O2, oxygen [chloroplast] + 4 H+, proton [thylakoidLumen] + 2 Plastoquinol-9 [chloroplast] | several | 1.10.3.9 | ATN13_CG10020 and ATN13_CG10080 and ATN13_CG10340 and ATN13_CG10350 and ATN13_CG10860 and AtCg00070 and AtCg00080 and AtCg00220 and AtCg00300 and AtCg00550 and AtCg00560 and AtCg00570 and AtCg00580 and AtCg00690 and AtCg00700 and ATN13_1G15630 and ATN13_1G46240 and ATN13_1G60680 and ATN13_1G71250 and ATN13_2G14110 and ATN13_2G29680 and ATN13_3G30340 and ATN13_4G14040 and ATN13_5G65480 | -
photosystem II | 2 H2O, water [chloroplast] + 4 H+, proton [chloroplast] + 4 Photon [chloroplast] + 2 Plastoquinone-9 [chloroplast] + 0.0043989 prot_G00052 [chloroplast] + 0.00851752 prot_G00096 [chloroplast] + 0.00585607 prot_G00116 [chloroplast] + 0.00847227 prot_G00118 [chloroplast] + 0.00354605 prot_G00524 [chloroplast] + 0.00411388 prot_G00627 [chloroplast] + 0.00334461 prot_G00738 [chloroplast] + 0.00721216 prot_G01043 [chloroplast] + 0.0106338 prot_G01316 [chloroplast] + 0.0170967 prot_G01569 [chloroplast] + 0.00336358 prot_G01603 [chloroplast] + 0.0118793 prot_G01612 [chloroplast] + 0.0254697 prot_G01616 [chloroplast] + 0.0237644 prot_G01619 [chloroplast] + 0.00342562 prot_P56779 [chloroplast] + 0.00150243 prot_P56781 [chloroplast] + 0.0025454 prot_P56782 [chloroplast] + 0.00239724 prot_P56790 [chloroplast] + 0.00163125 prot_P60129 [chloroplast] + 0.00139477 prot_P61839 [chloroplast] + 0.00161446 prot_P62095 [chloroplast] + 0.00152104 prot_P62100 [chloroplast] + 0.00138054 prot_P62109 [chloroplast] + 0.00172321 prot_P62113 [chloroplast] => O2, oxygen [chloroplast] + 4 H+, proton [thylakoidLumen] + 2 Plastoquinol-9 [chloroplast] | several | 1.10.3.9 | ATN13_CG10080 and ATN13_CG10350 and ATN13_CG10470 and ATN13_CG10600 and ATN13_CG10870 and AtCg00070 and AtCg00080 and AtCg00220 and AtCg00300 and AtCg00550 and AtCg00560 and AtCg00570 and AtCg00580 and AtCg00690 and AtCg00700 and ATN13_1G15630 and ATN13_1G46240 and ATN13_1G60680 and ATN13_1G71250 and ATN13_2G14110 and ATN13_2G29680 and ATN13_3G30340 and ATN13_4G28240 and ATN13_5G65480 | -
photosystem II | 2 H2O, water [chloroplast] + 4 H+, proton [chloroplast] + 4 Photon [chloroplast] + 2 Plastoquinone-9 [chloroplast] + 0.0043989 prot_G00052 [chloroplast] + 0.00851752 prot_G00096 [chloroplast] + 0.00585607 prot_G00116 [chloroplast] + 0.00847227 prot_G00118 [chloroplast] + 0.00354605 prot_G00524 [chloroplast] + 0.00411388 prot_G00627 [chloroplast] + 0.00334461 prot_G00738 [chloroplast] + 0.00747528 prot_G01022 [chloroplast] + 0.0106338 prot_G01316 [chloroplast] + 0.00336358 prot_G01603 [chloroplast] + 0.0170967 prot_G01617 [chloroplast] + 0.0254697 prot_G01618 [chloroplast] + 0.0237644 prot_G01619 [chloroplast] + 0.0118793 prot_G01623 [chloroplast] + 0.00342562 prot_P56779 [chloroplast] + 0.00150243 prot_P56781 [chloroplast] + 0.0025454 prot_P56782 [chloroplast] + 0.00239724 prot_P56790 [chloroplast] + 0.00163125 prot_P60129 [chloroplast] + 0.00139477 prot_P61839 [chloroplast] + 0.00161446 prot_P62095 [chloroplast] + 0.00152104 prot_P62100 [chloroplast] + 0.00138054 prot_P62109 [chloroplast] + 0.00172321 prot_P62113 [chloroplast] => O2, oxygen [chloroplast] + 4 H+, proton [thylakoidLumen] + 2 Plastoquinol-9 [chloroplast] | several | 1.10.3.9 | ATN13_CG10020 and ATN13_CG10190 and ATN13_CG10340 and ATN13_CG10350 and ATN13_CG10470 and AtCg00070 and AtCg00080 and AtCg00220 and AtCg00300 and AtCg00550 and AtCg00560 and AtCg00570 and AtCg00580 and AtCg00690 and AtCg00700 and ATN13_1G15630 and ATN13_1G46240 and ATN13_1G60680 and ATN13_1G71250 and ATN13_2G14110 and ATN13_2G29680 and ATN13_3G30340 and ATN13_4G14040 and ATN13_5G65480 | -
photosystem II | 2 H2O, water [chloroplast] + 4 H+, proton [chloroplast] + 4 Photon [chloroplast] + 2 Plastoquinone-9 [chloroplast] + 0.0043989 prot_G00052 [chloroplast] + 0.00851752 prot_G00096 [chloroplast] + 0.00585607 prot_G00116 [chloroplast] + 0.00847227 prot_G00118 [chloroplast] + 0.00354605 prot_G00524 [chloroplast] + 0.00411388 prot_G00627 [chloroplast] + 0.00334461 prot_G00738 [chloroplast] + 0.00747528 prot_G01022 [chloroplast] + 0.0106338 prot_G01316 [chloroplast] + 0.00336358 prot_G01603 [chloroplast] + 0.0254697 prot_G01616 [chloroplast] + 0.0170967 prot_G01617 [chloroplast] + 0.0237644 prot_G01619 [chloroplast] + 0.0118793 prot_G01623 [chloroplast] + 0.00342562 prot_P56779 [chloroplast] + 0.00150243 prot_P56781 [chloroplast] + 0.0025454 prot_P56782 [chloroplast] + 0.00239724 prot_P56790 [chloroplast] + 0.00163125 prot_P60129 [chloroplast] + 0.00139477 prot_P61839 [chloroplast] + 0.00161446 prot_P62095 [chloroplast] + 0.00152104 prot_P62100 [chloroplast] + 0.00138054 prot_P62109 [chloroplast] + 0.00172321 prot_P62113 [chloroplast] => O2, oxygen [chloroplast] + 4 H+, proton [thylakoidLumen] + 2 Plastoquinol-9 [chloroplast] | several | 1.10.3.9 | ATN13_CG10020 and ATN13_CG10080 and ATN13_CG10340 and ATN13_CG10350 and ATN13_CG10470 and AtCg00070 and AtCg00080 and AtCg00220 and AtCg00300 and AtCg00550 and AtCg00560 and AtCg00570 and AtCg00580 and AtCg00690 and AtCg00700 and ATN13_1G15630 and ATN13_1G46240 and ATN13_1G60680 and ATN13_1G71250 and ATN13_2G14110 and ATN13_2G29680 and ATN13_3G30340 and ATN13_4G14040 and ATN13_5G65480 | -
photosystem II | 2 H2O, water [chloroplast] + 4 H+, proton [chloroplast] + 4 Photon [chloroplast] + 2 Plastoquinone-9 [chloroplast] + 0.0043989 prot_G00052 [chloroplast] + 0.00851752 prot_G00096 [chloroplast] + 0.00585607 prot_G00116 [chloroplast] + 0.00847227 prot_G00118 [chloroplast] + 0.00354605 prot_G00524 [chloroplast] + 0.00411388 prot_G00627 [chloroplast] + 0.0105954 prot_G00649 [chloroplast] + 0.00334461 prot_G00738 [chloroplast] + 0.00721216 prot_G01043 [chloroplast] + 0.0170967 prot_G01569 [chloroplast] + 0.00336358 prot_G01572 [chloroplast] + 0.0118793 prot_G01612 [chloroplast] + 0.0254697 prot_G01618 [chloroplast] + 0.0237644 prot_G01619 [chloroplast] + 0.00342562 prot_P56779 [chloroplast] + 0.00150243 prot_P56781 [chloroplast] + 0.0025454 prot_P56782 [chloroplast] + 0.00239724 prot_P56790 [chloroplast] + 0.00163125 prot_P60129 [chloroplast] + 0.00139477 prot_P61839 [chloroplast] + 0.00161446 prot_P62095 [chloroplast] + 0.00152104 prot_P62100 [chloroplast] + 0.00138054 prot_P62109 [chloroplast] + 0.00172321 prot_P62113 [chloroplast] => O2, oxygen [chloroplast] + 4 H+, proton [thylakoidLumen] + 2 Plastoquinol-9 [chloroplast] | several | 1.10.3.9 | ATN13_CG10190 and ATN13_CG10350 and ATN13_CG10600 and ATN13_CG10860 and ATN13_CG10870 and AtCg00070 and AtCg00080 and AtCg00220 and AtCg00300 and AtCg00550 and AtCg00560 and AtCg00570 and AtCg00580 and AtCg00690 and AtCg00700 and ATN13_1G15630 and ATN13_1G46240 and ATN13_1G60680 and ATN13_1G71250 and ATN13_2G14110 and ATN13_2G29680 and ATN13_3G30340 and ATN13_3G46510 and ATN13_4G28240 | -
photosystem II | 2 H2O, water [chloroplast] + 4 H+, proton [chloroplast] + 4 Photon [chloroplast] + 2 Plastoquinone-9 [chloroplast] + 0.0043989 prot_G00052 [chloroplast] + 0.00851752 prot_G00096 [chloroplast] + 0.00585607 prot_G00116 [chloroplast] + 0.00847227 prot_G00118 [chloroplast] + 0.00354605 prot_G00524 [chloroplast] + 0.00411388 prot_G00627 [chloroplast] + 0.0105954 prot_G00649 [chloroplast] + 0.00334461 prot_G00738 [chloroplast] + 0.00721216 prot_G01043 [chloroplast] + 0.0170967 prot_G01569 [chloroplast] + 0.00336358 prot_G01572 [chloroplast] + 0.0118793 prot_G01612 [chloroplast] + 0.0254697 prot_G01616 [chloroplast] + 0.0237644 prot_G01619 [chloroplast] + 0.00342562 prot_P56779 [chloroplast] + 0.00150243 prot_P56781 [chloroplast] + 0.0025454 prot_P56782 [chloroplast] + 0.00239724 prot_P56790 [chloroplast] + 0.00163125 prot_P60129 [chloroplast] + 0.00139477 prot_P61839 [chloroplast] + 0.00161446 prot_P62095 [chloroplast] + 0.00152104 prot_P62100 [chloroplast] + 0.00138054 prot_P62109 [chloroplast] + 0.00172321 prot_P62113 [chloroplast] => O2, oxygen [chloroplast] + 4 H+, proton [thylakoidLumen] + 2 Plastoquinol-9 [chloroplast] | several | 1.10.3.9 | ATN13_CG10080 and ATN13_CG10350 and ATN13_CG10600 and ATN13_CG10860 and ATN13_CG10870 and AtCg00070 and AtCg00080 and AtCg00220 and AtCg00300 and AtCg00550 and AtCg00560 and AtCg00570 and AtCg00580 and AtCg00690 and AtCg00700 and ATN13_1G15630 and ATN13_1G46240 and ATN13_1G60680 and ATN13_1G71250 and ATN13_2G14110 and ATN13_2G29680 and ATN13_3G30340 and ATN13_3G46510 and ATN13_4G28240 | -
photosystem II | 2 H2O, water [chloroplast] + 4 H+, proton [chloroplast] + 4 Photon [chloroplast] + 2 Plastoquinone-9 [chloroplast] + 0.0043989 prot_G00052 [chloroplast] + 0.00851752 prot_G00096 [chloroplast] + 0.00585607 prot_G00116 [chloroplast] + 0.00847227 prot_G00118 [chloroplast] + 0.00354605 prot_G00524 [chloroplast] + 0.00411388 prot_G00627 [chloroplast] + 0.0105954 prot_G00649 [chloroplast] + 0.00334461 prot_G00738 [chloroplast] + 0.00721216 prot_G01043 [chloroplast] + 0.0170967 prot_G01569 [chloroplast] + 0.00336358 prot_G01603 [chloroplast] + 0.0118793 prot_G01612 [chloroplast] + 0.0254697 prot_G01618 [chloroplast] + 0.0237644 prot_G01619 [chloroplast] + 0.00342562 prot_P56779 [chloroplast] + 0.00150243 prot_P56781 [chloroplast] + 0.0025454 prot_P56782 [chloroplast] + 0.00239724 prot_P56790 [chloroplast] + 0.00163125 prot_P60129 [chloroplast] + 0.00139477 prot_P61839 [chloroplast] + 0.00161446 prot_P62095 [chloroplast] + 0.00152104 prot_P62100 [chloroplast] + 0.00138054 prot_P62109 [chloroplast] + 0.00172321 prot_P62113 [chloroplast] => O2, oxygen [chloroplast] + 4 H+, proton [thylakoidLumen] + 2 Plastoquinol-9 [chloroplast] | several | 1.10.3.9 | ATN13_CG10190 and ATN13_CG10350 and ATN13_CG10470 and ATN13_CG10600 and ATN13_CG10870 and AtCg00070 and AtCg00080 and AtCg00220 and AtCg00300 and AtCg00550 and AtCg00560 and AtCg00570 and AtCg00580 and AtCg00690 and AtCg00700 and ATN13_1G15630 and ATN13_1G46240 and ATN13_1G60680 and ATN13_1G71250 and ATN13_2G14110 and ATN13_2G29680 and ATN13_3G30340 and ATN13_3G46510 and ATN13_4G28240 | -
photosystem II | 2 H2O, water [chloroplast] + 4 H+, proton [chloroplast] + 4 Photon [chloroplast] + 2 Plastoquinone-9 [chloroplast] + 0.0043989 prot_G00052 [chloroplast] + 0.00851752 prot_G00096 [chloroplast] + 0.00585607 prot_G00116 [chloroplast] + 0.00847227 prot_G00118 [chloroplast] + 0.00354605 prot_G00524 [chloroplast] + 0.00411388 prot_G00627 [chloroplast] + 0.0105954 prot_G00649 [chloroplast] + 0.00334461 prot_G00738 [chloroplast] + 0.00721216 prot_G01043 [chloroplast] + 0.0170967 prot_G01569 [chloroplast] + 0.00336358 prot_G01603 [chloroplast] + 0.0118793 prot_G01612 [chloroplast] + 0.0254697 prot_G01616 [chloroplast] + 0.0237644 prot_G01619 [chloroplast] + 0.00342562 prot_P56779 [chloroplast] + 0.00150243 prot_P56781 [chloroplast] + 0.0025454 prot_P56782 [chloroplast] + 0.00239724 prot_P56790 [chloroplast] + 0.00163125 prot_P60129 [chloroplast] + 0.00139477 prot_P61839 [chloroplast] + 0.00161446 prot_P62095 [chloroplast] + 0.00152104 prot_P62100 [chloroplast] + 0.00138054 prot_P62109 [chloroplast] + 0.00172321 prot_P62113 [chloroplast] => O2, oxygen [chloroplast] + 4 H+, proton [thylakoidLumen] + 2 Plastoquinol-9 [chloroplast] | several | 1.10.3.9 | ATN13_CG10080 and ATN13_CG10350 and ATN13_CG10470 and ATN13_CG10600 and ATN13_CG10870 and AtCg00070 and AtCg00080 and AtCg00220 and AtCg00300 and AtCg00550 and AtCg00560 and AtCg00570 and AtCg00580 and AtCg00690 and AtCg00700 and ATN13_1G15630 and ATN13_1G46240 and ATN13_1G60680 and ATN13_1G71250 and ATN13_2G14110 and ATN13_2G29680 and ATN13_3G30340 and ATN13_3G46510 and ATN13_4G28240 | -
photosystem II | 2 H2O, water [chloroplast] + 4 H+, proton [chloroplast] + 4 Photon [chloroplast] + 2 Plastoquinone-9 [chloroplast] + 0.0043989 prot_G00052 [chloroplast] + 0.00851752 prot_G00096 [chloroplast] + 0.00585607 prot_G00116 [chloroplast] + 0.00847227 prot_G00118 [chloroplast] + 0.00354605 prot_G00524 [chloroplast] + 0.00411388 prot_G00627 [chloroplast] + 0.0105954 prot_G00649 [chloroplast] + 0.00334461 prot_G00738 [chloroplast] + 0.00721216 prot_G01043 [chloroplast] + 0.00336358 prot_G01572 [chloroplast] + 0.0118793 prot_G01612 [chloroplast] + 0.0170967 prot_G01617 [chloroplast] + 0.0254697 prot_G01618 [chloroplast] + 0.0237644 prot_G01619 [chloroplast] + 0.00342562 prot_P56779 [chloroplast] + 0.00150243 prot_P56781 [chloroplast] + 0.0025454 prot_P56782 [chloroplast] + 0.00239724 prot_P56790 [chloroplast] + 0.00163125 prot_P60129 [chloroplast] + 0.00139477 prot_P61839 [chloroplast] + 0.00161446 prot_P62095 [chloroplast] + 0.00152104 prot_P62100 [chloroplast] + 0.00138054 prot_P62109 [chloroplast] + 0.00172321 prot_P62113 [chloroplast] => O2, oxygen [chloroplast] + 4 H+, proton [thylakoidLumen] + 2 Plastoquinol-9 [chloroplast] | several | 1.10.3.9 | ATN13_CG10190 and ATN13_CG10340 and ATN13_CG10350 and ATN13_CG10600 and ATN13_CG10860 and AtCg00070 and AtCg00080 and AtCg00220 and AtCg00300 and AtCg00550 and AtCg00560 and AtCg00570 and AtCg00580 and AtCg00690 and AtCg00700 and ATN13_1G15630 and ATN13_1G46240 and ATN13_1G60680 and ATN13_1G71250 and ATN13_2G14110 and ATN13_2G29680 and ATN13_3G30340 and ATN13_3G46510 and ATN13_4G28240 | -
photosystem II | 2 H2O, water [chloroplast] + 4 H+, proton [chloroplast] + 4 Photon [chloroplast] + 2 Plastoquinone-9 [chloroplast] + 0.0043989 prot_G00052 [chloroplast] + 0.00851752 prot_G00096 [chloroplast] + 0.00585607 prot_G00116 [chloroplast] + 0.00847227 prot_G00118 [chloroplast] + 0.00354605 prot_G00524 [chloroplast] + 0.00411388 prot_G00627 [chloroplast] + 0.0105954 prot_G00649 [chloroplast] + 0.00334461 prot_G00738 [chloroplast] + 0.00721216 prot_G01043 [chloroplast] + 0.0170967 prot_G01569 [chloroplast] + 0.00336358 prot_G01572 [chloroplast] + 0.0254697 prot_G01618 [chloroplast] + 0.0237644 prot_G01619 [chloroplast] + 0.0118793 prot_G01623 [chloroplast] + 0.00342562 prot_P56779 [chloroplast] + 0.00150243 prot_P56781 [chloroplast] + 0.0025454 prot_P56782 [chloroplast] + 0.00239724 prot_P56790 [chloroplast] + 0.00163125 prot_P60129 [chloroplast] + 0.00139477 prot_P61839 [chloroplast] + 0.00161446 prot_P62095 [chloroplast] + 0.00152104 prot_P62100 [chloroplast] + 0.00138054 prot_P62109 [chloroplast] + 0.00172321 prot_P62113 [chloroplast] => O2, oxygen [chloroplast] + 4 H+, proton [thylakoidLumen] + 2 Plastoquinol-9 [chloroplast] | several | 1.10.3.9 | ATN13_CG10020 and ATN13_CG10190 and ATN13_CG10350 and ATN13_CG10860 and ATN13_CG10870 and AtCg00070 and AtCg00080 and AtCg00220 and AtCg00300 and AtCg00550 and AtCg00560 and AtCg00570 and AtCg00580 and AtCg00690 and AtCg00700 and ATN13_1G15630 and ATN13_1G46240 and ATN13_1G60680 and ATN13_1G71250 and ATN13_2G14110 and ATN13_2G29680 and ATN13_3G30340 and ATN13_3G46510 and ATN13_4G28240 | -
photosystem II | 2 H2O, water [chloroplast] + 4 H+, proton [chloroplast] + 4 Photon [chloroplast] + 2 Plastoquinone-9 [chloroplast] + 0.0043989 prot_G00052 [chloroplast] + 0.00851752 prot_G00096 [chloroplast] + 0.00585607 prot_G00116 [chloroplast] + 0.00847227 prot_G00118 [chloroplast] + 0.00354605 prot_G00524 [chloroplast] + 0.00411388 prot_G00627 [chloroplast] + 0.0105954 prot_G00649 [chloroplast] + 0.00334461 prot_G00738 [chloroplast] + 0.00721216 prot_G01043 [chloroplast] + 0.00336358 prot_G01572 [chloroplast] + 0.0118793 prot_G01612 [chloroplast] + 0.0254697 prot_G01616 [chloroplast] + 0.0170967 prot_G01617 [chloroplast] + 0.0237644 prot_G01619 [chloroplast] + 0.00342562 prot_P56779 [chloroplast] + 0.00150243 prot_P56781 [chloroplast] + 0.0025454 prot_P56782 [chloroplast] + 0.00239724 prot_P56790 [chloroplast] + 0.00163125 prot_P60129 [chloroplast] + 0.00139477 prot_P61839 [chloroplast] + 0.00161446 prot_P62095 [chloroplast] + 0.00152104 prot_P62100 [chloroplast] + 0.00138054 prot_P62109 [chloroplast] + 0.00172321 prot_P62113 [chloroplast] => O2, oxygen [chloroplast] + 4 H+, proton [thylakoidLumen] + 2 Plastoquinol-9 [chloroplast] | several | 1.10.3.9 | ATN13_CG10080 and ATN13_CG10340 and ATN13_CG10350 and ATN13_CG10600 and ATN13_CG10860 and AtCg00070 and AtCg00080 and AtCg00220 and AtCg00300 and AtCg00550 and AtCg00560 and AtCg00570 and AtCg00580 and AtCg00690 and AtCg00700 and ATN13_1G15630 and ATN13_1G46240 and ATN13_1G60680 and ATN13_1G71250 and ATN13_2G14110 and ATN13_2G29680 and ATN13_3G30340 and ATN13_3G46510 and ATN13_4G28240 | -
photosystem II | 2 H2O, water [chloroplast] + 4 H+, proton [chloroplast] + 4 Photon [chloroplast] + 2 Plastoquinone-9 [chloroplast] + 0.0043989 prot_G00052 [chloroplast] + 0.00851752 prot_G00096 [chloroplast] + 0.00585607 prot_G00116 [chloroplast] + 0.00847227 prot_G00118 [chloroplast] + 0.00354605 prot_G00524 [chloroplast] + 0.00411388 prot_G00627 [chloroplast] + 0.0105954 prot_G00649 [chloroplast] + 0.00334461 prot_G00738 [chloroplast] + 0.00721216 prot_G01043 [chloroplast] + 0.0170967 prot_G01569 [chloroplast] + 0.00336358 prot_G01572 [chloroplast] + 0.0254697 prot_G01616 [chloroplast] + 0.0237644 prot_G01619 [chloroplast] + 0.0118793 prot_G01623 [chloroplast] + 0.00342562 prot_P56779 [chloroplast] + 0.00150243 prot_P56781 [chloroplast] + 0.0025454 prot_P56782 [chloroplast] + 0.00239724 prot_P56790 [chloroplast] + 0.00163125 prot_P60129 [chloroplast] + 0.00139477 prot_P61839 [chloroplast] + 0.00161446 prot_P62095 [chloroplast] + 0.00152104 prot_P62100 [chloroplast] + 0.00138054 prot_P62109 [chloroplast] + 0.00172321 prot_P62113 [chloroplast] => O2, oxygen [chloroplast] + 4 H+, proton [thylakoidLumen] + 2 Plastoquinol-9 [chloroplast] | several | 1.10.3.9 | ATN13_CG10020 and ATN13_CG10080 and ATN13_CG10350 and ATN13_CG10860 and ATN13_CG10870 and AtCg00070 and AtCg00080 and AtCg00220 and AtCg00300 and AtCg00550 and AtCg00560 and AtCg00570 and AtCg00580 and AtCg00690 and AtCg00700 and ATN13_1G15630 and ATN13_1G46240 and ATN13_1G60680 and ATN13_1G71250 and ATN13_2G14110 and ATN13_2G29680 and ATN13_3G30340 and ATN13_3G46510 and ATN13_4G28240 | -
photosystem II | 2 H2O, water [chloroplast] + 4 H+, proton [chloroplast] + 4 Photon [chloroplast] + 2 Plastoquinone-9 [chloroplast] + 0.0043989 prot_G00052 [chloroplast] + 0.00851752 prot_G00096 [chloroplast] + 0.00585607 prot_G00116 [chloroplast] + 0.00847227 prot_G00118 [chloroplast] + 0.00354605 prot_G00524 [chloroplast] + 0.00411388 prot_G00627 [chloroplast] + 0.00334461 prot_G00738 [chloroplast] + 0.00721216 prot_G01043 [chloroplast] + 0.0106338 prot_G01316 [chloroplast] + 0.00336358 prot_G01572 [chloroplast] + 0.0118793 prot_G01612 [chloroplast] + 0.0170967 prot_G01617 [chloroplast] + 0.0254697 prot_G01618 [chloroplast] + 0.0237644 prot_G01619 [chloroplast] + 0.00342562 prot_P56779 [chloroplast] + 0.00150243 prot_P56781 [chloroplast] + 0.0025454 prot_P56782 [chloroplast] + 0.00239724 prot_P56790 [chloroplast] + 0.00163125 prot_P60129 [chloroplast] + 0.00139477 prot_P61839 [chloroplast] + 0.00161446 prot_P62095 [chloroplast] + 0.00152104 prot_P62100 [chloroplast] + 0.00138054 prot_P62109 [chloroplast] + 0.00172321 prot_P62113 [chloroplast] => O2, oxygen [chloroplast] + 4 H+, proton [thylakoidLumen] + 2 Plastoquinol-9 [chloroplast] | several | 1.10.3.9 | ATN13_CG10190 and ATN13_CG10340 and ATN13_CG10350 and ATN13_CG10600 and ATN13_CG10860 and AtCg00070 and AtCg00080 and AtCg00220 and AtCg00300 and AtCg00550 and AtCg00560 and AtCg00570 and AtCg00580 and AtCg00690 and AtCg00700 and ATN13_1G15630 and ATN13_1G46240 and ATN13_1G60680 and ATN13_1G71250 and ATN13_2G14110 and ATN13_2G29680 and ATN13_3G30340 and ATN13_4G28240 and ATN13_5G65480 | -
photosystem II | 2 H2O, water [chloroplast] + 4 H+, proton [chloroplast] + 4 Photon [chloroplast] + 2 Plastoquinone-9 [chloroplast] + 0.0043989 prot_G00052 [chloroplast] + 0.00851752 prot_G00096 [chloroplast] + 0.00585607 prot_G00116 [chloroplast] + 0.00847227 prot_G00118 [chloroplast] + 0.00354605 prot_G00524 [chloroplast] + 0.00411388 prot_G00627 [chloroplast] + 0.0105954 prot_G00649 [chloroplast] + 0.00334461 prot_G00738 [chloroplast] + 0.00721216 prot_G01043 [chloroplast] + 0.00336358 prot_G01603 [chloroplast] + 0.0118793 prot_G01612 [chloroplast] + 0.0170967 prot_G01617 [chloroplast] + 0.0254697 prot_G01618 [chloroplast] + 0.0237644 prot_G01619 [chloroplast] + 0.00342562 prot_P56779 [chloroplast] + 0.00150243 prot_P56781 [chloroplast] + 0.0025454 prot_P56782 [chloroplast] + 0.00239724 prot_P56790 [chloroplast] + 0.00163125 prot_P60129 [chloroplast] + 0.00139477 prot_P61839 [chloroplast] + 0.00161446 prot_P62095 [chloroplast] + 0.00152104 prot_P62100 [chloroplast] + 0.00138054 prot_P62109 [chloroplast] + 0.00172321 prot_P62113 [chloroplast] => O2, oxygen [chloroplast] + 4 H+, proton [thylakoidLumen] + 2 Plastoquinol-9 [chloroplast] | several | 1.10.3.9 | ATN13_CG10190 and ATN13_CG10340 and ATN13_CG10350 and ATN13_CG10470 and ATN13_CG10600 and AtCg00070 and AtCg00080 and AtCg00220 and AtCg00300 and AtCg00550 and AtCg00560 and AtCg00570 and AtCg00580 and AtCg00690 and AtCg00700 and ATN13_1G15630 and ATN13_1G46240 and ATN13_1G60680 and ATN13_1G71250 and ATN13_2G14110 and ATN13_2G29680 and ATN13_3G30340 and ATN13_3G46510 and ATN13_4G28240 | -
photosystem II | 2 H2O, water [chloroplast] + 4 H+, proton [chloroplast] + 4 Photon [chloroplast] + 2 Plastoquinone-9 [chloroplast] + 0.0043989 prot_G00052 [chloroplast] + 0.00851752 prot_G00096 [chloroplast] + 0.00585607 prot_G00116 [chloroplast] + 0.00847227 prot_G00118 [chloroplast] + 0.00354605 prot_G00524 [chloroplast] + 0.00411388 prot_G00627 [chloroplast] + 0.0105954 prot_G00649 [chloroplast] + 0.00334461 prot_G00738 [chloroplast] + 0.00721216 prot_G01043 [chloroplast] + 0.0170967 prot_G01569 [chloroplast] + 0.00336358 prot_G01603 [chloroplast] + 0.0254697 prot_G01618 [chloroplast] + 0.0237644 prot_G01619 [chloroplast] + 0.0118793 prot_G01623 [chloroplast] + 0.00342562 prot_P56779 [chloroplast] + 0.00150243 prot_P56781 [chloroplast] + 0.0025454 prot_P56782 [chloroplast] + 0.00239724 prot_P56790 [chloroplast] + 0.00163125 prot_P60129 [chloroplast] + 0.00139477 prot_P61839 [chloroplast] + 0.00161446 prot_P62095 [chloroplast] + 0.00152104 prot_P62100 [chloroplast] + 0.00138054 prot_P62109 [chloroplast] + 0.00172321 prot_P62113 [chloroplast] => O2, oxygen [chloroplast] + 4 H+, proton [thylakoidLumen] + 2 Plastoquinol-9 [chloroplast] | several | 1.10.3.9 | ATN13_CG10020 and ATN13_CG10190 and ATN13_CG10350 and ATN13_CG10470 and ATN13_CG10870 and AtCg00070 and AtCg00080 and AtCg00220 and AtCg00300 and AtCg00550 and AtCg00560 and AtCg00570 and AtCg00580 and AtCg00690 and AtCg00700 and ATN13_1G15630 and ATN13_1G46240 and ATN13_1G60680 and ATN13_1G71250 and ATN13_2G14110 and ATN13_2G29680 and ATN13_3G30340 and ATN13_3G46510 and ATN13_4G28240 | -
photosystem II | 2 H2O, water [chloroplast] + 4 H+, proton [chloroplast] + 4 Photon [chloroplast] + 2 Plastoquinone-9 [chloroplast] + 0.0043989 prot_G00052 [chloroplast] + 0.00851752 prot_G00096 [chloroplast] + 0.00585607 prot_G00116 [chloroplast] + 0.00847227 prot_G00118 [chloroplast] + 0.00354605 prot_G00524 [chloroplast] + 0.00411388 prot_G00627 [chloroplast] + 0.0105954 prot_G00649 [chloroplast] + 0.00334461 prot_G00738 [chloroplast] + 0.00721216 prot_G01043 [chloroplast] + 0.00336358 prot_G01603 [chloroplast] + 0.0118793 prot_G01612 [chloroplast] + 0.0254697 prot_G01616 [chloroplast] + 0.0170967 prot_G01617 [chloroplast] + 0.0237644 prot_G01619 [chloroplast] + 0.00342562 prot_P56779 [chloroplast] + 0.00150243 prot_P56781 [chloroplast] + 0.0025454 prot_P56782 [chloroplast] + 0.00239724 prot_P56790 [chloroplast] + 0.00163125 prot_P60129 [chloroplast] + 0.00139477 prot_P61839 [chloroplast] + 0.00161446 prot_P62095 [chloroplast] + 0.00152104 prot_P62100 [chloroplast] + 0.00138054 prot_P62109 [chloroplast] + 0.00172321 prot_P62113 [chloroplast] => O2, oxygen [chloroplast] + 4 H+, proton [thylakoidLumen] + 2 Plastoquinol-9 [chloroplast] | several | 1.10.3.9 | ATN13_CG10080 and ATN13_CG10340 and ATN13_CG10350 and ATN13_CG10470 and ATN13_CG10600 and AtCg00070 and AtCg00080 and AtCg00220 and AtCg00300 and AtCg00550 and AtCg00560 and AtCg00570 and AtCg00580 and AtCg00690 and AtCg00700 and ATN13_1G15630 and ATN13_1G46240 and ATN13_1G60680 and ATN13_1G71250 and ATN13_2G14110 and ATN13_2G29680 and ATN13_3G30340 and ATN13_3G46510 and ATN13_4G28240 | -
photosystem II | 2 H2O, water [chloroplast] + 4 H+, proton [chloroplast] + 4 Photon [chloroplast] + 2 Plastoquinone-9 [chloroplast] + 0.0043989 prot_G00052 [chloroplast] + 0.00851752 prot_G00096 [chloroplast] + 0.00585607 prot_G00116 [chloroplast] + 0.00847227 prot_G00118 [chloroplast] + 0.00354605 prot_G00524 [chloroplast] + 0.00411388 prot_G00627 [chloroplast] + 0.0105954 prot_G00649 [chloroplast] + 0.00334461 prot_G00738 [chloroplast] + 0.00721216 prot_G01043 [chloroplast] + 0.0170967 prot_G01569 [chloroplast] + 0.00336358 prot_G01603 [chloroplast] + 0.0254697 prot_G01616 [chloroplast] + 0.0237644 prot_G01619 [chloroplast] + 0.0118793 prot_G01623 [chloroplast] + 0.00342562 prot_P56779 [chloroplast] + 0.00150243 prot_P56781 [chloroplast] + 0.0025454 prot_P56782 [chloroplast] + 0.00239724 prot_P56790 [chloroplast] + 0.00163125 prot_P60129 [chloroplast] + 0.00139477 prot_P61839 [chloroplast] + 0.00161446 prot_P62095 [chloroplast] + 0.00152104 prot_P62100 [chloroplast] + 0.00138054 prot_P62109 [chloroplast] + 0.00172321 prot_P62113 [chloroplast] => O2, oxygen [chloroplast] + 4 H+, proton [thylakoidLumen] + 2 Plastoquinol-9 [chloroplast] | several | 1.10.3.9 | ATN13_CG10020 and ATN13_CG10080 and ATN13_CG10350 and ATN13_CG10470 and ATN13_CG10870 and AtCg00070 and AtCg00080 and AtCg00220 and AtCg00300 and AtCg00550 and AtCg00560 and AtCg00570 and AtCg00580 and AtCg00690 and AtCg00700 and ATN13_1G15630 and ATN13_1G46240 and ATN13_1G60680 and ATN13_1G71250 and ATN13_2G14110 and ATN13_2G29680 and ATN13_3G30340 and ATN13_3G46510 and ATN13_4G28240 | -
photosystem II | 2 H2O, water [chloroplast] + 4 H+, proton [chloroplast] + 4 Photon [chloroplast] + 2 Plastoquinone-9 [chloroplast] + 0.0043989 prot_G00052 [chloroplast] + 0.00851752 prot_G00096 [chloroplast] + 0.00585607 prot_G00116 [chloroplast] + 0.00847227 prot_G00118 [chloroplast] + 0.00354605 prot_G00524 [chloroplast] + 0.00411388 prot_G00627 [chloroplast] + 0.0105954 prot_G00649 [chloroplast] + 0.00334461 prot_G00738 [chloroplast] + 0.00721216 prot_G01043 [chloroplast] + 0.00336358 prot_G01572 [chloroplast] + 0.0170967 prot_G01617 [chloroplast] + 0.0254697 prot_G01618 [chloroplast] + 0.0237644 prot_G01619 [chloroplast] + 0.0118793 prot_G01623 [chloroplast] + 0.00342562 prot_P56779 [chloroplast] + 0.00150243 prot_P56781 [chloroplast] + 0.0025454 prot_P56782 [chloroplast] + 0.00239724 prot_P56790 [chloroplast] + 0.00163125 prot_P60129 [chloroplast] + 0.00139477 prot_P61839 [chloroplast] + 0.00161446 prot_P62095 [chloroplast] + 0.00152104 prot_P62100 [chloroplast] + 0.00138054 prot_P62109 [chloroplast] + 0.00172321 prot_P62113 [chloroplast] => O2, oxygen [chloroplast] + 4 H+, proton [thylakoidLumen] + 2 Plastoquinol-9 [chloroplast] | several | 1.10.3.9 | ATN13_CG10020 and ATN13_CG10190 and ATN13_CG10340 and ATN13_CG10350 and ATN13_CG10860 and AtCg00070 and AtCg00080 and AtCg00220 and AtCg00300 and AtCg00550 and AtCg00560 and AtCg00570 and AtCg00580 and AtCg00690 and AtCg00700 and ATN13_1G15630 and ATN13_1G46240 and ATN13_1G60680 and ATN13_1G71250 and ATN13_2G14110 and ATN13_2G29680 and ATN13_3G30340 and ATN13_3G46510 and ATN13_4G28240 | -
photosystem II | 2 H2O, water [chloroplast] + 4 H+, proton [chloroplast] + 4 Photon [chloroplast] + 2 Plastoquinone-9 [chloroplast] + 0.0043989 prot_G00052 [chloroplast] + 0.00851752 prot_G00096 [chloroplast] + 0.00585607 prot_G00116 [chloroplast] + 0.00847227 prot_G00118 [chloroplast] + 0.00354605 prot_G00524 [chloroplast] + 0.00411388 prot_G00627 [chloroplast] + 0.0105954 prot_G00649 [chloroplast] + 0.00334461 prot_G00738 [chloroplast] + 0.00721216 prot_G01043 [chloroplast] + 0.00336358 prot_G01572 [chloroplast] + 0.0254697 prot_G01616 [chloroplast] + 0.0170967 prot_G01617 [chloroplast] + 0.0237644 prot_G01619 [chloroplast] + 0.0118793 prot_G01623 [chloroplast] + 0.00342562 prot_P56779 [chloroplast] + 0.00150243 prot_P56781 [chloroplast] + 0.0025454 prot_P56782 [chloroplast] + 0.00239724 prot_P56790 [chloroplast] + 0.00163125 prot_P60129 [chloroplast] + 0.00139477 prot_P61839 [chloroplast] + 0.00161446 prot_P62095 [chloroplast] + 0.00152104 prot_P62100 [chloroplast] + 0.00138054 prot_P62109 [chloroplast] + 0.00172321 prot_P62113 [chloroplast] => O2, oxygen [chloroplast] + 4 H+, proton [thylakoidLumen] + 2 Plastoquinol-9 [chloroplast] | several | 1.10.3.9 | ATN13_CG10020 and ATN13_CG10080 and ATN13_CG10340 and ATN13_CG10350 and ATN13_CG10860 and AtCg00070 and AtCg00080 and AtCg00220 and AtCg00300 and AtCg00550 and AtCg00560 and AtCg00570 and AtCg00580 and AtCg00690 and AtCg00700 and ATN13_1G15630 and ATN13_1G46240 and ATN13_1G60680 and ATN13_1G71250 and ATN13_2G14110 and ATN13_2G29680 and ATN13_3G30340 and ATN13_3G46510 and ATN13_4G28240 | -
photosystem II | 2 H2O, water [chloroplast] + 4 H+, proton [chloroplast] + 4 Photon [chloroplast] + 2 Plastoquinone-9 [chloroplast] + 0.0043989 prot_G00052 [chloroplast] + 0.00851752 prot_G00096 [chloroplast] + 0.00585607 prot_G00116 [chloroplast] + 0.00847227 prot_G00118 [chloroplast] + 0.00354605 prot_G00524 [chloroplast] + 0.00411388 prot_G00627 [chloroplast] + 0.0105954 prot_G00649 [chloroplast] + 0.00334461 prot_G00738 [chloroplast] + 0.00721216 prot_G01043 [chloroplast] + 0.00336358 prot_G01603 [chloroplast] + 0.0170967 prot_G01617 [chloroplast] + 0.0254697 prot_G01618 [chloroplast] + 0.0237644 prot_G01619 [chloroplast] + 0.0118793 prot_G01623 [chloroplast] + 0.00342562 prot_P56779 [chloroplast] + 0.00150243 prot_P56781 [chloroplast] + 0.0025454 prot_P56782 [chloroplast] + 0.00239724 prot_P56790 [chloroplast] + 0.00163125 prot_P60129 [chloroplast] + 0.00139477 prot_P61839 [chloroplast] + 0.00161446 prot_P62095 [chloroplast] + 0.00152104 prot_P62100 [chloroplast] + 0.00138054 prot_P62109 [chloroplast] + 0.00172321 prot_P62113 [chloroplast] => O2, oxygen [chloroplast] + 4 H+, proton [thylakoidLumen] + 2 Plastoquinol-9 [chloroplast] | several | 1.10.3.9 | ATN13_CG10020 and ATN13_CG10190 and ATN13_CG10340 and ATN13_CG10350 and ATN13_CG10470 and AtCg00070 and AtCg00080 and AtCg00220 and AtCg00300 and AtCg00550 and AtCg00560 and AtCg00570 and AtCg00580 and AtCg00690 and AtCg00700 and ATN13_1G15630 and ATN13_1G46240 and ATN13_1G60680 and ATN13_1G71250 and ATN13_2G14110 and ATN13_2G29680 and ATN13_3G30340 and ATN13_3G46510 and ATN13_4G28240 | -
photosystem II | 2 H2O, water [chloroplast] + 4 H+, proton [chloroplast] + 4 Photon [chloroplast] + 2 Plastoquinone-9 [chloroplast] + 0.0043989 prot_G00052 [chloroplast] + 0.00851752 prot_G00096 [chloroplast] + 0.00585607 prot_G00116 [chloroplast] + 0.00847227 prot_G00118 [chloroplast] + 0.00354605 prot_G00524 [chloroplast] + 0.00411388 prot_G00627 [chloroplast] + 0.0105954 prot_G00649 [chloroplast] + 0.00334461 prot_G00738 [chloroplast] + 0.00721216 prot_G01043 [chloroplast] + 0.00336358 prot_G01603 [chloroplast] + 0.0254697 prot_G01616 [chloroplast] + 0.0170967 prot_G01617 [chloroplast] + 0.0237644 prot_G01619 [chloroplast] + 0.0118793 prot_G01623 [chloroplast] + 0.00342562 prot_P56779 [chloroplast] + 0.00150243 prot_P56781 [chloroplast] + 0.0025454 prot_P56782 [chloroplast] + 0.00239724 prot_P56790 [chloroplast] + 0.00163125 prot_P60129 [chloroplast] + 0.00139477 prot_P61839 [chloroplast] + 0.00161446 prot_P62095 [chloroplast] + 0.00152104 prot_P62100 [chloroplast] + 0.00138054 prot_P62109 [chloroplast] + 0.00172321 prot_P62113 [chloroplast] => O2, oxygen [chloroplast] + 4 H+, proton [thylakoidLumen] + 2 Plastoquinol-9 [chloroplast] | several | 1.10.3.9 | ATN13_CG10020 and ATN13_CG10080 and ATN13_CG10340 and ATN13_CG10350 and ATN13_CG10470 and AtCg00070 and AtCg00080 and AtCg00220 and AtCg00300 and AtCg00550 and AtCg00560 and AtCg00570 and AtCg00580 and AtCg00690 and AtCg00700 and ATN13_1G15630 and ATN13_1G46240 and ATN13_1G60680 and ATN13_1G71250 and ATN13_2G14110 and ATN13_2G29680 and ATN13_3G30340 and ATN13_3G46510 and ATN13_4G28240 | -
photosystem II | 2 H2O, water [chloroplast] + 4 H+, proton [chloroplast] + 4 Photon [chloroplast] + 2 Plastoquinone-9 [chloroplast] + 0.0043989 prot_G00052 [chloroplast] + 0.00851752 prot_G00096 [chloroplast] + 0.00585607 prot_G00116 [chloroplast] + 0.00847227 prot_G00118 [chloroplast] + 0.00354605 prot_G00524 [chloroplast] + 0.00411388 prot_G00627 [chloroplast] + 0.0105954 prot_G00649 [chloroplast] + 0.00334461 prot_G00738 [chloroplast] + 0.00747528 prot_G01022 [chloroplast] + 0.0170967 prot_G01569 [chloroplast] + 0.00336358 prot_G01572 [chloroplast] + 0.0118793 prot_G01612 [chloroplast] + 0.0254697 prot_G01618 [chloroplast] + 0.0237644 prot_G01619 [chloroplast] + 0.00342562 prot_P56779 [chloroplast] + 0.00150243 prot_P56781 [chloroplast] + 0.0025454 prot_P56782 [chloroplast] + 0.00239724 prot_P56790 [chloroplast] + 0.00163125 prot_P60129 [chloroplast] + 0.00139477 prot_P61839 [chloroplast] + 0.00161446 prot_P62095 [chloroplast] + 0.00152104 prot_P62100 [chloroplast] + 0.00138054 prot_P62109 [chloroplast] + 0.00172321 prot_P62113 [chloroplast] => O2, oxygen [chloroplast] + 4 H+, proton [thylakoidLumen] + 2 Plastoquinol-9 [chloroplast] | several | 1.10.3.9 | ATN13_CG10190 and ATN13_CG10350 and ATN13_CG10600 and ATN13_CG10860 and ATN13_CG10870 and AtCg00070 and AtCg00080 and AtCg00220 and AtCg00300 and AtCg00550 and AtCg00560 and AtCg00570 and AtCg00580 and AtCg00690 and AtCg00700 and ATN13_1G15630 and ATN13_1G46240 and ATN13_1G60680 and ATN13_1G71250 and ATN13_2G14110 and ATN13_2G29680 and ATN13_3G30340 and ATN13_3G46510 and ATN13_4G14040 | -
photosystem II | 2 H2O, water [chloroplast] + 4 H+, proton [chloroplast] + 4 Photon [chloroplast] + 2 Plastoquinone-9 [chloroplast] + 0.0043989 prot_G00052 [chloroplast] + 0.00851752 prot_G00096 [chloroplast] + 0.00585607 prot_G00116 [chloroplast] + 0.00847227 prot_G00118 [chloroplast] + 0.00354605 prot_G00524 [chloroplast] + 0.00411388 prot_G00627 [chloroplast] + 0.0105954 prot_G00649 [chloroplast] + 0.00334461 prot_G00738 [chloroplast] + 0.00747528 prot_G01022 [chloroplast] + 0.0170967 prot_G01569 [chloroplast] + 0.00336358 prot_G01572 [chloroplast] + 0.0118793 prot_G01612 [chloroplast] + 0.0254697 prot_G01616 [chloroplast] + 0.0237644 prot_G01619 [chloroplast] + 0.00342562 prot_P56779 [chloroplast] + 0.00150243 prot_P56781 [chloroplast] + 0.0025454 prot_P56782 [chloroplast] + 0.00239724 prot_P56790 [chloroplast] + 0.00163125 prot_P60129 [chloroplast] + 0.00139477 prot_P61839 [chloroplast] + 0.00161446 prot_P62095 [chloroplast] + 0.00152104 prot_P62100 [chloroplast] + 0.00138054 prot_P62109 [chloroplast] + 0.00172321 prot_P62113 [chloroplast] => O2, oxygen [chloroplast] + 4 H+, proton [thylakoidLumen] + 2 Plastoquinol-9 [chloroplast] | several | 1.10.3.9 | ATN13_CG10080 and ATN13_CG10350 and ATN13_CG10600 and ATN13_CG10860 and ATN13_CG10870 and AtCg00070 and AtCg00080 and AtCg00220 and AtCg00300 and AtCg00550 and AtCg00560 and AtCg00570 and AtCg00580 and AtCg00690 and AtCg00700 and ATN13_1G15630 and ATN13_1G46240 and ATN13_1G60680 and ATN13_1G71250 and ATN13_2G14110 and ATN13_2G29680 and ATN13_3G30340 and ATN13_3G46510 and ATN13_4G14040 | -